Pathway: Vancomycin resistance - Streptococcus constellatus subsp. pharyngis C1050
KEGG pathway scg01502
Organism: Streptococcus constellatus subsp. pharyngis C1050 (Prokaryotes > Bacteria > Bacilli > Streptococcus)
Genes are placed on KEGG's reference pathway by orthology. The organism may not use every step.
Class: Human Diseases > Drug resistance: antimicrobial

Genes:
ddl (SCI_1428): D-alanyl-alanine synthetase A [K01921; EC 6.3.2.4]
alr (SCI_1581): alanine racemase [K01775; EC 5.1.1.1]
murF (SCI_1427): UDP-N-acetylmuramoylalanyl-D-glutamyl-2,6-diaminopimelate--D-alanyl-D-alanine ligase [K01929; EC 6.3.2.10]
mraY (SCI_0371): phospho-N-acetylmuramoyl-pentapeptide-transferase [K01000; EC 2.7.8.13]
murG (SCI_0489): N-acetylglucosaminyl transferase [K02563; EC 2.4.1.227]
SCI_0283: surface antigen [K07260; EC 3.4.17.14]
SCI_1379: serine-type D-Ala-D-Ala carboxypeptidase [K07260; EC 3.4.17.14]
